One subsystem of Generated by homology with MetaCyc database (JunGeng/Microbiota-D3), a genome-scale metabolic model of Enterococcus faecalis V583: 5 reactions and 3 genes.

1. glycocholate hydrolase, EC 3.5.1.24
   glycocholate + H2O → cholate + glycine  (system)
   Genes: NP_814299.1 or NP_816620.1
   Rhea 19354; KEGG R05835

2. 12alpha-hydroxy-3-oxochol-4,6-dien-24-oyl-CoA 6-reductase, EC 1.3.1.114
   12alpha-hydroxy-3-oxochol-4,6-dien-24-oyl-CoA + NADH + H+ → 12alpha-hydroxy-3-oxochol-4-en-24-oyl-CoA + NAD+  (system)
   Genes: NP_815135.1

3. 12alpha-hydroxy-3-oxochol-4-en-24-oyl-CoA 4-reductase, EC 1.3.1.114
   12alpha-hydroxy-3-oxochol-4-en-24-oyl-CoA + NADH + H+ → 12alpha-hydroxy-3-oxocholan-24-oyl-CoA + NAD+  (system)
   Genes: NP_815135.1

4. 3-oxochol-4,6-dien-24-oyl-CoA 6-reductase, EC 1.3.1.114
   3-oxochol-4,6-dien-24-oyl-CoA + NADH + H+ → 3-oxochol-4-en-24-oyl-CoA + NAD+  (system)
   Genes: NP_815135.1

5. 3-oxochol-4-en-24-oyl-CoA 4-reductase, EC 1.3.1.114
   3-oxochol-4-en-24-oyl-CoA + NADH + H+ → 3-oxocholan-24-oyl-CoA + NAD+  (system)
   Genes: NP_815135.1

Subsystem: bile acids degradation